model_acaldus2 (ruirnunes/MicrobialCommunity): Reactions with no subsystem
Organism: an organism or community that the file does not name
52 reactions and 52 genes.

- ATP + HCO3- + H+ -> Carboxyphosphate + ADP in the cytoplasmic. ATP + HCO3- => ADP + Carboxyphosphate (EC 6.3.5.5), encoded by Atc_0658 or Atc_0656. KEGG R10948.
- Carboxyphosphate + Ammonia -> Orthophosphate + Carbamate in the cytoplasmic. Ammonia + Carboxyphosphate => Carbamate + Orthophosphate (EC 6.3.5.5), encoded by Atc_0656 or Atc_0658. KEGG R10949.
- Glycolate + Ubiquinone-8 -> Glyoxylate + Ubiquinol-8 in the cytoplasmic. Ubiquinone-8 + Glycolate => Glyoxylate + Ubiquinol-8 (EC 1.1.99.14), encoded by Atc_2413 or Atc_2412 or Atc_2764 or Atc_2414. KEGG R00476.
- ROOH + NADH + H+ <-> ROH + NAD+ + H2O in the cytoplasmic. NADH + ROOH + H+ <=> NAD+ + H2O + ROH (EC 1.11.1.26), encoded by Atc_0921. KEGG R12579.
- Oxygen + 2 Ubiquinol-8 + 4 H+ -> 2 Ubiquinone-8 + 2 H2O + 4 H+ in the cytoplasmic. 2 Ubiquinol + Oxygen + 4 H+ => 2 Ubiquinone + 2 H2O + 4 H+ (EC 7.1.1.7), encoded by Atc_2188 or Atc_1583 or Atc_1604 or Atc_0446 or Atc_2282. KEGG R11325.
- L-Allothreonine + NADP+ -> NADPH + Aminoacetone + CO2 + H+ in the cytoplasmic. L-Allothreonine + NADP+ => Aminoacetone + CO2 + NADPH + H+ (EC 1.1.1.381), encoded by Atc_0870. KEGG R10852.
- NADP+ + 2 Reduced ferredoxin + H+ <-> NADPH + 2 Oxidized ferredoxin in the cytoplasmic. 2 Reduced ferredoxin + NADP+ + H+ <=> 2 Oxidized ferredoxin + NADPH (EC 1.18.1.2), no gene assigned. KEGG R01195.
- 2 Reduced ferredoxin + 2 H+ <-> 2 Oxidized ferredoxin + Hydrogen in the cytoplasmic. 2 Reduced ferredoxin + 2 H+ <=> Hydrogen + 2 Oxidized ferredoxin (EC 1.12.7.2), encoded by Atc_1670. KEGG R00019.
- NAD+ + Hydrogen <-> NADH + H+ in the cytoplasmic. Hydrogen + NAD+ <=> NADH + H+ (EC 1.12.1.5, 1.12.1.2), encoded by Atc_2543 or Atc_2572. KEGG R00700.
- Ubiquinone-8 [cytoplasmic] + 2 H+ [cytoplasmic] + Hydrogen [cytoplasmic] -> 2 H+ [periplasmic] + Ubiquinol-8 [cytoplasmic]. Ubiquinone-8 (cytop) + 2 H+ (cytop) + Hydrogen (cytop) => 2 H+ (perip) + Ubiquinol-8 (cytop) (EC 1.12.5.1), encoded by Atc_2358 or Atc_1607. KEGG R02965.
- UDP + Phosphoenolpyruvate -> UTP + Pyruvate in the cytoplasmic. UDP + Phosphoenolpyruvate => Pyruvate + UTP (EC 2.7.1.40), encoded by Atc_2563 or Atc_0074 or Atc_1530. KEGG R00659.
- Pyridoxamine phosphate + Pyruvate <-> D-Alanine + Pyridoxal phosphate in the cytoplasmic. Pyridoxamine phosphate + Pyruvate <=> Pyridoxal phosphate + D-Alanine, no gene assigned. KEGG R01147.
- D-Alanine + Oxygen + H2O -> Ammonia + Hydrogen peroxide + Pyruvate in the cytoplasmic. D-Alanine + H2O + Oxygen => Pyruvate + Ammonia + Hydrogen peroxide (EC 1.4.3.3, 1.4.3.19), encoded by Atc_1299. KEGG R05861.
- 2 Pyruvate -> 2-Acetolactate + CO2 in the cytoplasmic. 2 Pyruvate => CO2 + 2-Acetolactate (EC 2.2.1.6), encoded by Atc_1765 or Atc_1766. KEGG R00006.
- 2-Acetolactate + NADPH + H+ -> 2,3-Dihydroxy-3-methylbutanoate + NADP+ in the cytoplasmic. 2-Acetolactate + NADPH + H+ => 2,3-Dihydroxy-3-methylbutanoate + NADP+ (EC 1.1.1.86), encoded by Atc_1764. KEGG R03051.
- 2,3-Dihydroxy-3-methylbutanoate -> H2O + 3-Methyl-2-oxobutanoic acid in the cytoplasmic. 2,3-Dihydroxy-3-methylbutanoate => 3-Methyl-2-oxobutanoic acid + H2O (EC 4.2.1.9), encoded by Atc_1044 or Atc_0816. KEGG R01209.
- 2-(alpha-Hydroxyethyl)thiamine diphosphate + Pyruvate -> 2-Acetolactate + Thiamin diphosphate in the cytoplasmic. 2-(alpha-Hydroxyethyl)thiamine diphosphate + Pyruvate => 2-Acetolactate + Thiamin diphosphate (EC 2.2.1.6), encoded by Atc_1766 or Atc_1765. KEGG R03050.
- Sedoheptulose 7-phosphate + Thiamin diphosphate <-> D-Ribose 5-phosphate + alpha,beta-Dihydroxyethyl-TPP in the cytoplasmic. Sedoheptulose 7-phosphate + Thiamin diphosphate <=> alpha,beta-Dihydroxyethyl-TPP + D-Ribose 5-phosphate (EC 2.2.1.1), encoded by Atc_0071. KEGG R06863.
- D-Xylulose 5-phosphate + Thiamin diphosphate <-> D-Glyceraldehyde 3-phosphate + alpha,beta-Dihydroxyethyl-TPP in the cytoplasmic. D-Xylulose 5-phosphate + Thiamin diphosphate <=> alpha,beta-Dihydroxyethyl-TPP + D-Glyceraldehyde 3-phosphate (EC 2.2.1.1, 2.2.1.3), encoded by Atc_0071. KEGG R06861.
- D-Glyceraldehyde 3-phosphate + Sedoheptulose 7-phosphate <-> D-Erythrose 4-phosphate + D-Fructose 6-phosphate in the cytoplasmic. Sedoheptulose 7-phosphate + D-Glyceraldehyde 3-phosphate <=> D-Erythrose 4-phosphate + D-Fructose 6-phosphate (EC 2.2.1.2), encoded by Atc_2446. KEGG R08575.
- CTP + D-Fructose 6-phosphate -> D-Fructose 1,6-bisphosphate + CDP in the cytoplasmic. CTP + D-Fructose 6-phosphate => CDP + D-Fructose 1,6-bisphosphate (EC 2.7.1.11), encoded by Atc_1533. KEGG R00767.
- Phosphoenolpyruvate + CDP -> CTP + Pyruvate in the cytoplasmic. Phosphoenolpyruvate + CDP => Pyruvate + CTP (EC 2.7.1.40), encoded by Atc_1530 or Atc_2563 or Atc_0074. KEGG R00572.
- UTP + D-Fructose 6-phosphate -> UDP + D-Fructose 1,6-bisphosphate in the cytoplasmic. UTP + D-Fructose 6-phosphate => UDP + D-Fructose 1,6-bisphosphate (EC 2.7.1.11), encoded by Atc_1533. KEGG R00769.
- D-Mannose 6-phosphate <-> D-Fructose 6-phosphate in the cytoplasmic. D-Mannose 6-phosphate <=> D-Fructose 6-phosphate (EC 5.3.1.8), encoded by Atc_0206. KEGG R00772.
- ITP + D-Fructose 6-phosphate -> D-Fructose 1,6-bisphosphate + IDP in the cytoplasmic. ITP + D-Fructose 6-phosphate => IDP + D-Fructose 1,6-bisphosphate (EC 2.7.1.11), encoded by Atc_1533. KEGG R00770.
- Phosphoenolpyruvate + IDP -> ITP + Pyruvate in the cytoplasmic. Phosphoenolpyruvate + IDP => Pyruvate + ITP (EC 2.7.1.40), encoded by Atc_1530 or Atc_2563 or Atc_0074. KEGG R00724.
- (S)-2-Acetolactate + Thiamin diphosphate -> 2-(alpha-Hydroxyethyl)thiamine diphosphate + Pyruvate in the cytoplasmic. Thiamin diphosphate + (S)-2-Acetolactate => Pyruvate + 2-(alpha-Hydroxyethyl)thiamine diphosphate (EC 2.2.1.6), encoded by Atc_1765 or Atc_1766. KEGG R04672.
- 2-Oxobutanoate + 2-(alpha-Hydroxyethyl)thiamine diphosphate -> (S)-2-Aceto-2-hydroxybutanoate + Thiamin diphosphate in the cytoplasmic. 2-Oxobutanoate + 2-(alpha-Hydroxyethyl)thiamine diphosphate => (S)-2-Aceto-2-hydroxybutanoate + Thiamin diphosphate (EC 2.2.1.6), encoded by Atc_1765 or Atc_1766. KEGG R04673.
- N-(5'-Phospho-D-1'-ribulosylformimino)-5-amino-1-(5''-phospho-D-ribosyl)-4-imidazolecarboxamide + Ammonia -> D-erythro-1-(Imidazol-4-yl)glycerol 3-phosphate + 1-(5'-Phosphoribosyl)-5-amino-4-imidazolecarboxamide + H2O in the cytoplasmic. N-(5'-Phospho-D-1'-ribulosylformimino)-5-amino-1-(5''-phospho-D-ribosyl)-4-imidazolecarboxamide + Ammonia => 1-(5'-Phosphoribosyl)-5-amino-4-imidazolecarboxamide + D-erythro-1-(Imidazol-4-yl)glycerol 3-phosphate + H2O (EC 4.3.2.10), encoded by Atc_0352 or Atc_0350. KEGG R12152.
- NAD+ + (R)-Lactaldehyde + Glutathione <-> NADH + (R)-S-Lactoylglutathione + H+ in the cytoplasmic. (R)-Lactaldehyde + Glutathione + NAD+ <=> (R)-S-Lactoylglutathione + NADH + H+, no gene assigned. KEGG R03082.
- Sedoheptulose 7-phosphate + ATP -> ADP + Sedoheptulose 1,7-bisphosphate in the cytoplasmic. ATP + Sedoheptulose 7-phosphate => ADP + Sedoheptulose 1,7-bisphosphate (EC 2.7.1.11), encoded by Atc_1533. KEGG R01843.
- H2O + Triphosphate -> Diphosphate + Orthophosphate in the cytoplasmic. Polyphosphate(n) + H2O => Polyphosphate(n-1) + Orthophosphate (EC 3.6.1.11), encoded by Atc_0839. KEGG R03042.
- Ammonia + 2 ATP + HCO3- + H+ -> 2 ADP + Orthophosphate + Carbamoyl phosphate in the cytoplasmic. 2 ATP + HCO3- + Ammonia => 2 ADP + Orthophosphate + Carbamoyl phosphate (EC 6.3.5.5), encoded by Atc_0656 or Atc_0658. KEGG R07641.
- Acyl-[acyl-carrier protein] + 1-Acyl-sn-glycerol 3-phosphate -> Phosphatidate + Acyl-carrier protein in the cytoplasmic. Acyl-[acyl-carrier protein] + 1-Acyl-sn-glycerol 3-phosphate => Acyl-carrier protein + Phosphatidate (EC 2.3.1.51), encoded by Atc_1783 or Atc_2793. KEGG R09381.
- 2 Fe3+ + FADH2 -> 2 Fe2+ + FAD + 2 H+ in the cytoplasmic. FADH2 + 2 Fe3+ => FAD + 2 H+ + 2 Fe2+, no gene assigned.
- NADP+ + H+ + Reduced flavodoxin <-> NADPH + Oxidized flavodoxin in the cytoplasmic. Reduced flavodoxin + NADP+ <=> Oxidized flavodoxin + NADPH + H+ (EC 1.19.1.1), no gene assigned. KEGG R11485.
- 2 Superoxide + 2 H+ -> Oxygen + Hydrogen peroxide in the cytoplasmic. 2 Superoxide + 2 H+ => Hydrogen peroxide + Oxygen (EC 1.15.1.1), encoded by Atc_1008. KEGG R00275.
- NAD+ + O-Phospho-4-hydroxy-L-threonine -> CO2 + NADH + 3-Amino-2-oxopropyl phosphate + H+ in the cytoplasmic. O-Phospho-4-hydroxy-L-threonine + NAD+ => 3-Amino-2-oxopropyl phosphate + NADH + H+ + CO2 (EC 1.1.1.262), encoded by Atc_2841. KEGG R05837.
- Acyl-CoA + 1-Acyl-sn-glycerol 3-phosphate -> Phosphatidate + CoA in the cytoplasmic. 2,3-Dehydroacyl-CoA + 1-Acyl-sn-glycerol 3-phosphate => CoA + Phosphatidate (EC 2.3.1.51), encoded by Atc_2793 or Atc_1783. KEGG R02760.
- NADP+ + D-Glucose 6-phosphate -> D-Glucono-1,5-lactone 6-phosphate + NADPH + H+ in the cytoplasmic. D-Glucose 6-phosphate + NADP+ => D-Glucono-1,5-lactone 6-phosphate + NADPH + H+ (EC 1.1.1.49, 1.1.1.363), encoded by Atc_0952. KEGG R00835.
- ADP + Sucrose <-> ADP-glucose + D-Fructose in the cytoplasmic. ADP + Sucrose <=> ADP-glucose + D-Fructose (EC 2.4.1.13), encoded by Atc_1727 or Atc_1728. KEGG R08676.
- NAD+ + 2 Glutathione <-> Glutathione disulfide + NADH + H+ in the cytoplasmic. 2 Glutathione + NAD+ <=> Glutathione disulfide + NADH + H+ (EC 1.8.1.7), encoded by Atc_2489. KEGG R00094.
- Ubiquinone-8 + sn-Glycerol 3-phosphate -> Ubiquinol-8 + Glycerone phosphate in the cytoplasmic. sn-Glycerol 3-phosphate + Ubiquinone => Glycerone phosphate + Ubiquinol (EC 1.1.5.3), encoded by Atc_0872. KEGG R08657.
- H2O + Glycerone phosphate -> Glycerone + Orthophosphate in the cytoplasmic. Glycerone phosphate + H2O => Glycerone + Orthophosphate (EC 3.1.3.1, 3.1.3.2), encoded by Atc_2185. KEGG R01010.
- GTP + H2O -> 7,8-Dihydroneopterin 3'-triphosphate + Formate in the cytoplasmic. GTP + H2O => 7,8-Dihydroneopterin 3'-triphosphate + Formate (EC 3.5.4.16), encoded by Atc_2155. KEGG R00424.
- O-Acetyl-L-serine + Thiosulfate + Thioredoxin + H+ <-> L-Cysteine + Acetate + Sulfite + Thioredoxin disulfide in the cytoplasmic. O-Acetyl-L-serine + Thiosulfate + Thioredoxin + H+ <=> L-Cysteine + Sulfite + Thioredoxin disulfide + Acetate (EC 2.5.1.47, 2.5.1.49), encoded by Atc_0249. KEGG R04859.
- NADPH + Thioredoxin disulfide + H+ -> NADP+ + Thioredoxin in the cytoplasmic. Thioredoxin disulfide + NADPH + H+ => Thioredoxin + NADP+ (EC 1.8.1.9), encoded by Atc_2479. KEGG R02016.
- ROOH + Thioredoxin -> Thioredoxin disulfide + ROH + H2O in the cytoplasmic. Thioredoxin + ROOH => Thioredoxin disulfide + H2O + ROH (EC 1.11.1.24), encoded by Atc_1426 or Atc_1654 or Atc_2402. KEGG R12570.
- 2 Fe3+ + Hydrogen sulfide -> Fe2+ + 2 H+ + 2 Sulfur in the cytoplasmic. 2 Fe3+ + Hydrogen sulfide => 2 Sulfur + 2 H+ + Fe2+, no gene assigned.
- NADH + H+ + Sulfur -> NAD+ + Hydrogen sulfide in the cytoplasmic. NADH + Sulfur + H+ => NAD+ + Hydrogen sulfide (EC 1.8.1.18), encoded by Atc_3p04. KEGG R10419.
- [L-Glutamate:ammonia ligase (ADP-forming)] + ATP <-> Adenylyl-[L-glutamate:ammonia ligase (ADP-forming)] + Diphosphate in the cytoplasmic. ATP + [L-Glutamate:ammonia ligase (ADP-forming)] <=> Diphosphate + Adenylyl-[L-glutamate:ammonia ligase (ADP-forming)] (EC 2.7.7.42), encoded by Atc_1971. KEGG R03473.
- Adenylyl-[L-glutamate:ammonia ligase (ADP-forming)] + Orthophosphate -> ADP + [L-Glutamate:ammonia ligase (ADP-forming)] in the cytoplasmic. Adenylyl-[L-glutamate:ammonia ligase (ADP-forming)] + Orthophosphate => ADP + [L-Glutamate:ammonia ligase (ADP-forming)] (EC 2.7.7.89), encoded by Atc_1971. KEGG R03474.

Genes: Atc_2543, Atc_2572, Atc_0658, Atc_0656, Atc_0249, Atc_2413, Atc_2412, Atc_2764, Atc_2414, Atc_0921, Atc_2185, Atc_2358, Atc_1607, Atc_2188, Atc_1583, Atc_1604, Atc_0446, Atc_2282, Atc_0870, Atc_1299, Atc_1764, Atc_2563, Atc_0074, Atc_1530, Atc_0352, Atc_0350, Atc_1533, Atc_0071, Atc_1765, Atc_1766, Atc_0839, Atc_1971, Atc_0206, Atc_1783, Atc_2793, Atc_1008, Atc_2841, Atc_0952, Atc_1727, Atc_1728, Atc_2489, Atc_1044, Atc_0816, Atc_1426, Atc_1654, Atc_2402, Atc_3p04, Atc_0872, Atc_1670, Atc_2446, Atc_2155, Atc_2479